One subsystem of AGORA2 Staphylococcus aureus subsp aureus CIG547, a genome-scale metabolic model of Staphylococcus aureus subsp aureus CIG547, version 2.01: 7 reactions and 8 genes.

1. 1-pyrroline-5-carboxylate dehydrogenase, EC 1.5.1.12
   1-Pyrroline-5-carboxylate + 2 H2O + NAD+ -> L-glutamate + H+ + NADH  (cytosol)
   Genes: DH50_RS06190

2. Glutamine Synthetase, EC 6.3.1.2
   ATP + L-glutamate + Ammonium -> ADP + L-glutamine + H+ + phosphate  (cytosol)
   Genes: 931442.3.1913_18.peg

3. L-Glutamate:NADP+ oxidoreductase (transaminating), EC 1.4.1.13
   2 L-glutamate + NADP+ <-> 2-Oxoglutarate + L-glutamine + H+ + NADPH  (cytosol)
   Genes: DH50_RS09745 and DH50_RS09750

4. D-alanine transaminase, EC 2.6.1.21
   2-Oxoglutarate + D-alanine <-> D-Glutamate + Pyruvate  (cytosol)
   Genes: DH50_RS15830

5. glutamate racemase, EC 5.1.1.3
   D-Glutamate <-> L-glutamate  (cytosol)
   Genes: 931442.3.1752.peg

6. glutamate synthase (NADH2), EC 1.4.1.13
   2-Oxoglutarate + L-glutamine + H+ + NADH -> 2 L-glutamate + NAD+  (cytosol)
   Genes: 931442.3.1135_1.peg or 931442.3.1136_2.peg

7. 1-pyrroline-5-carboxylate dehydrogenase, EC 1.5.1.12
   L-Glutamate 5-semialdehyde + H2O + NAD+ -> L-glutamate + 2 H+ + NADH  (cytosol)
   Genes: DH50_RS06190

Genes: DH50_RS15830, 931442.3.1913_18.peg, DH50_RS09745, DH50_RS09750, 931442.3.1752.peg, 931442.3.1135_1.peg, 931442.3.1136_2.peg, DH50_RS06190

Subsystem: Glutamate metabolism